One subsystem of Path2Models BMID000000140862, a genome-scale metabolic model of Helicobacter pylori (strain B38): 23 reactions and 22 genes.
The model assigns no subsystems; reactions are grouped by the KEGG pathway of their KEGG reaction, so a group may be only a fragment of its pathway. Arrows are two-way because the pipeline did not curate directions.

1. L-aspartate 1-carboxy-lyase (beta-alanine-forming), EC 4.1.1.11, 4.1.1.15
   H(+) + L-aspartate(1-) ⇌ CO(2) + beta-alanine zwitterion  (intracellular)
   Genes: HELPY_0032 or MetaCyc_GJAG_37_MONOMER
   KEGG R00489

2. (R)-Pantoate:beta-alanine ligase (AMP-forming), EC 6.3.2.1
   H(+) + diphosphate(3-) + AMP + (R)-pantothenate ⇌ beta-alanine zwitterion + ATP + (R)-pantoate  (intracellular)
   Genes: HELPY_0006 or MetaCyc_GJAG_6_MONOMER
   KEGG R02473

3. Pantothenate amidohydrolase, EC 3.5.1.22
   H2O + (R)-pantothenate ⇌ beta-alanine zwitterion + (R)-pantoate  (intracellular)
   Genes: HELPY_0006
   KEGG R02474

4. N-Carbamoyl-beta-alanine amidohydrolase, EC 3.5.1.6
   2 H(+) + H2O + N-carbamoyl-beta-alaninate ⇌ CO(2) + beta-alanine zwitterion + NH4(+)  (intracellular)
   Genes: MetaCyc_GJAG_597_MONOMER
   KEGG R00905

5. N-[(R)-4'-Phosphopantothenoyl]-L-cysteine carboxy-lyase, EC 4.1.1.36
   H(+) + N-[(R)-4-phosphonatopantothenoyl]-L-cysteinate ⇌ CO(2) + D-pantetheine 4'-phosphate  (intracellular)
   Genes: HELPY_0514 or MetaCyc_GJAG_508_MONOMER
   KEGG R03269

6. pyruvate:pyruvate acetaldehydetransferase (decarboxylating), EC 2.2.1.6, 4.1.3.18
   H(+) + 2 pyruvate ⇌ CO(2) + 2-acetyllactate  (intracellular)
   KEGG R00006, R00226

7. 2,3-Dihydroxy-3-methylbutanoate:NADP+ oxidoreductase (isomerizing), EC 1.1.1.86
   H(+) + 2-acetyllactate + NADPH ⇌ NADP(+) + 2,3-dihydroxy-3-methylbutanoate  (intracellular)
   Genes: HELPY_0334 or MetaCyc_GJAG_330_MONOMER
   KEGG R03051, R04439

8. 2,3-Dihydroxy-3-methylbutanoate hydro-lyase, EC 4.2.1.9
   2,3-dihydroxy-3-methylbutanoate ⇌ H2O + 3-methyl-2-oxobutanoate  (intracellular)
   KEGG R01209, R04441

9. L-Valine:2-oxoglutarate aminotransferase, EC 2.6.1.42, 2.6.1.6
   3-methyl-2-oxobutanoate + L-glutamate ⇌ L-valine zwitterion + 2-oxoglutarate  (intracellular)
   Genes: HELPY_1440 or MetaCyc_GJAG_1421_MONOMER
   KEGG R01214

10. 5,10-Methylenetetrahydrofolate:3-methyl-2-oxobutanoate hydroxymethyltransferase, EC 2.1.2.11
   (6R)-5,10-methylenetetrahydrofolate + H2O + 3-methyl-2-oxobutanoate ⇌ (6S)-5,6,7,8-tetrahydrofolate + 2-dehydropantoate  (intracellular)
   Genes: HELPY_0392 or MetaCyc_GJAG_388_MONOMER
   KEGG R01226

11. (R)-Pantoate:NADP+ 2-oxidoreductase, EC 1.1.1.169
   H(+) + NADPH + 2-dehydropantoate ⇌ NADP(+) + (R)-pantoate  (intracellular)
   KEGG R02472

12. 5,6-Dihydrouracil:NADP+ oxidoreductase, EC 1.3.1.1, 1.3.1.2
   H(+) + uracil + NADPH ⇌ NADP(+) + 5,6-dihydrouracil  (intracellular)
   KEGG R00978

13. 5,6-Dihydrouracil amidohydrolase, EC 3.5.2.2
   H2O + 5,6-dihydrouracil ⇌ H(+) + N-carbamoyl-beta-alaninate  (intracellular)
   KEGG R02269

14. ATP:pantothenate 4'-phosphotransferase, EC 2.7.1.33, 2.7.1.34
   H(+) + D-pantetheine 4'-phosphate + ADP ⇌ pantetheine + ATP  (intracellular)
   Genes: HELPY_0490
   KEGG R02971

15. ATP:pantetheine-4'-phosphate adenylyltransferase, EC 2.7.7.3
   H(+) + ATP + D-pantetheine 4'-phosphate ⇌ diphosphate(3-) + 3'-dephospho-CoA(2-)  (intracellular)
   Genes: HELPY_1448 or MetaCyc_GJAG_1429_MONOMER
   KEGG R03035

16. ATP:dephospho-CoA 3'-phosphotransferase, EC 2.7.1.24
   H(+) + CoA + ADP ⇌ ATP + 3'-dephospho-CoA(2-)  (intracellular)
   Genes: HELPY_0523 or MetaCyc_GJAG_518_MONOMER
   KEGG R00130

17. Dephospho-CoA nucleotidohydrolase, EC 3.6.1.9
   H2O + 3'-dephospho-CoA(2-) ⇌ 2 H(+) + AMP + D-pantetheine 4'-phosphate  (intracellular)
   Genes: HELPY_1448
   KEGG R03036

18. [Acyl-carrier-protein] 4'-pantetheine-phosphohydrolase, EC 3.1.4.14
   H2O + holo-[acyl-carrier protein] ⇌ apo-[acyl-carrier protein] + D-pantetheine 4'-phosphate  (intracellular)
   KEGG R01623

19. CoA:apo-[acyl-carrier-protein] pantetheinephosphotransferase, EC 2.7.8.-, 2.7.8.7
   CoA + apo-[acyl-carrier protein] ⇌ adenosine 3',5'-bisphosphate + holo-[acyl-carrier protein]  (intracellular)
   Genes: HELPY_0549 or MetaCyc_GJAG_541_MONOMER
   KEGG R01625

20. (R)-4'-Phosphopantothenate:L-cysteine ligase, EC 6.3.2.5
   H(+) + diphosphate(3-) + AMP + N-[(R)-4-phosphonatopantothenoyl]-L-cysteinate ⇌ ATP + (R)-4'-phosphopantothenate + L-cysteine zwitterion  (intracellular)
   Genes: HELPY_0514
   KEGG R04230

21. (R)-4'-Phosphopantothenate:L-cysteine ligase, EC 6.3.2.5
   (R)-4'-phosphopantothenate + L-cysteine zwitterion + CTP(3-) ⇌ H(+) + diphosphate(3-) + CMP + N-[(R)-4-phosphonatopantothenoyl]-L-cysteinate  (intracellular)
   Genes: HELPY_0514
   KEGG R04231

22. ATP:pantothenate 4'-phosphotransferase, EC 2.7.1.33
   H(+) + N-[(R)-4-phosphonatopantothenoyl]-L-cysteinate + ADP ⇌ ATP + N-[(R)-pantothenoyl]-L-cysteinate  (intracellular)
   Genes: HELPY_0490
   KEGG R04391

23. ATP:pantothenate 4'-phosphotransferase, EC 2.7.1.33
   H(+) + (R)-4'-phosphopantothenate + ADP ⇌ ATP + (R)-pantothenate  (intracellular)
   Genes: HELPY_0490 or MetaCyc_GJAG_484_MONOMER or MetaCyc_GJAG_1248_MONOMER
   KEGG R03018

Subsystem: Pantothenate and CoA biosynthesis